A KEGG organism pathway
Organism: Bacillus anthracis HYU01 (Prokaryotes > Bacteria > Bacilli > Bacillus)
Projected from a reference pathway through KEGG orthologs, so not all of it need apply to this organism.

Reactions:
* 3-Oxo-OPC8-CoA => OPC6-CoA. OPC6-CoA + Acetyl-CoA <=> CoA + 3-Oxo-OPC8-CoA (R07891, EC 2.3.1.16). Catalysed by acetyl-CoA acyltransferase: HYU01_25665.
* 3-Oxo-OPC6-CoA => OPC4-CoA. OPC4-CoA + Acetyl-CoA <=> CoA + 3-Oxo-OPC6-CoA (R07895, EC 2.3.1.16). Catalysed by acetyl-CoA acyltransferase: HYU01_25665.
* 3-Oxo-OPC4-CoA => (+)-7-Isojasmonic acid CoA. (+)-7-Isojasmonic acid CoA + Acetyl-CoA <=> CoA + 3-Oxo-OPC4-CoA (R07899, EC 2.3.1.16). Catalysed by acetyl-CoA acyltransferase: HYU01_25665.

The pathway described above: alpha-Linolenic acid metabolism - Bacillus anthracis HYU01
KEGG pathway banh00592
Class: Metabolism > Lipid metabolism
